Pantothenate and CoA biosynthesis in Acidithiobacillus caldus ATCC 51756
Subsystem of KBase model GCF_000175575.2, a genome-scale metabolic model of Acidithiobacillus caldus ATCC 51756. It holds 11 reactions and 8 genes.
The model file names no subsystems; reactions are grouped by the subsystem or pathway that their identifiers have in BiGG, VMH, KEGG or MetaCyc, so a group may be only a fragment of its pathway.

1. CoA:apo-[acyl-carrier-protein] pantetheinephosphotransferase (rxn06023_c0), EC 2.7.8.-, 2.7.8.7
   CoA + apo-ACP <=> Adenosine 3-5-bisphosphate + ACP  (cytosol)
   Genes: ACAty_RS10690

2. ATP:pantothenate 4'-phosphotransferase (rxn12510_c0), EC 2.7.1.33
   ATP + PAN <=> ADP + H+ + 4-phosphopantothenate  (cytosol)
   Genes: ACAty_RS02240

3. (R)-4'-Phosphopantothenate:L-cysteine ligase (rxn09177_c0), EC 6.3.2.5
   CTP + L-Cysteine + 4-phosphopantothenate => PPi + CMP + 2 H+ + (R)-4'-Phosphopantothenoyl-L-cysteine  (cytosol)
   Genes: ACAty_RS11695

4. N-[(R)-4'-Phosphopantothenoyl]-L-cysteine carboxy-lyase (rxn02341_c0), EC 4.1.1.36
   H+ + (R)-4'-Phosphopantothenoyl-L-cysteine => CO2 + Phosphopantetheine  (cytosol)
   Genes: ACAty_RS11695

5. ATP:pantetheine-4'-phosphate adenylyltransferase (rxn02175_c0), EC 2.7.7.3
   ATP + Phosphopantetheine <=> PPi + Dephospho-CoA  (cytosol)
   Genes: ACAty_RS02500

6. ATP:dephospho-CoA 3'-phosphotransferase (rxn00100_c0), EC 2.7.1.24
   ATP + Dephospho-CoA => ADP + CoA + H+  (cytosol)
   Genes: ACAty_RS13550

7. (R)-4'-Phosphopantothenate:L-cysteine ligase (rxn12512_c0), EC 6.3.2.5, 6.3.2.51
   ATP + L-Cysteine + 4-phosphopantothenate => PPi + AMP + 2 H+ + (R)-4'-Phosphopantothenoyl-L-cysteine  (cytosol)
   Genes: ACAty_RS11695

8. (R)-Pantoate:NADP+ 2-oxidoreductase (rxn01790_c0), EC 1.1.1.169
   NADP + Pantoate <=> NADPH + H+ + 2-Dehydropantoate  (cytosol)
   Genes: ACAty_RS07480

9. 5,10-Methylenetetrahydrofolate:3-methyl-2-oxobutanoate hydroxymethyltransferase (rxn00912_c0), EC 2.1.2.11
   H2O + 3-Methyl-2-oxobutanoate + 5-10-Methylenetetrahydrofolate <=> Tetrahydrofolate + 2-Dehydropantoate  (cytosol)
   Genes: ACAty_RS06325

10. 2,3-Dihydroxy-3-methylbutanoate:NADP+ oxidoreductase (isomerizing) (rxn02186_c0), EC 1.1.1.86
   NADPH + H+ + ALCTT <=> NADP + 2,3-Dihydroxy-isovalerate  (cytosol)
   Genes: ACAty_RS07480

11. 2,3-Dihydroxy-3-methylbutanoate hydro-lyase (rxn00898_c0), EC 4.2.1.9
   2,3-Dihydroxy-isovalerate => H2O + 3-Methyl-2-oxobutanoate  (cytosol)
   Genes: ACAty_RS03980

Genes: ACAty_RS11695, ACAty_RS03980, ACAty_RS13550, ACAty_RS02500, ACAty_RS10690, ACAty_RS02240, ACAty_RS07480, ACAty_RS06325